Arginine and proline metabolism in Methanopyrus kandleri AV19
Subsystem of No description (dengxiao01/model_contorl), a genome-scale metabolic model of Methanopyrus kandleri AV19. It holds 8 reactions and 10 genes.
The model file names no subsystems; reactions are grouped by the subsystem or pathway that their identifiers have in BiGG, VMH, KEGG or MetaCyc, so a group may be only a fragment of its pathway.

reaction | equation | compartment | EC | gene rule | PMID
mnxr102137 | carbamoyl phosphate + L-ornithine <-> H(+) + L-citrulline + phosphate | generic compartment 1 | 2.1.3.3, 2.1.3.6 | argF;MK1070 | -
mnxr138060 | L-aspartate + ATP + L-citrulline <-> diphosphate + N-(L-Arginino)succinate + AMP | generic compartment 1 | 6.3.4.5 | argG;MK0942 | -
mnxr138059 | H(+) + fumarate + L-arginine <-> N-(L-Arginino)succinate | generic compartment 1 | 4.3.2.1 | argH;MK0622 | -
mnxr190531 | acetyl-CoA + L-glutamate <-> H(+) + CoA + N-acetyl-L-glutamate | generic compartment 1 | 2.3.1.1, 2.3.1.183, 6.3.4.16 | argJ;MK0865 | -
mnxr95256 | N-acetyl-L-glutamyl 5-phosphate + ADP <-> ATP + N-acetyl-L-glutamate | generic compartment 1 | 2.7.2.8 | argB;MK1631 | -
mnxr95530 | N-acetyl-L-glutamate 5-semialdehyde + NADP(+) + phosphate <-> N-acetyl-L-glutamyl 5-phosphate + H(+) + NADPH | generic compartment 1 | 1.2.1.38 | argC;MK1077 | -
mnxr95940 | CO2 + agmatine <-> H(+) + L-arginine | generic compartment 1 | 4.1.1.19 | pdaD;MK0740 | -
mnxr96485 | carbamoyl phosphate + 2 H(+) + 2 ADP + L-glutamate + phosphate <-> L-glutamine + 2 ATP + hydrogencarbonate + H2O | generic compartment 1 | 6.3.4.16, 6.3.5.5 | carA;MK0491 or carB1;carB_2;MK0911 or carB2;carB_3;MK1666 | -

Genes: argF;MK1070, argH;MK0622, argG;MK0942, argJ;MK0865, argB;MK1631, argC;MK1077, pdaD;MK0740, carA;MK0491, carB1;carB_2;MK0911, carB2;carB_3;MK1666